ecModel (SysBioChalmers/EnzymeConstrained_humanModels): Glutathione metabolism
Organism: Homo sapiens
18 reactions and 31 genes.
The model file names no subsystems; reactions are grouped by the subsystem or pathway that their identifiers have in BiGG, VMH, KEGG or MetaCyc, so a group may be only a fragment of its pathway.

reaction | equation | compartment | EC | gene rule | PMID
HMR_3868No1: (No1) | GSSG [cytosol] + H+ [cytosol] + NADH [cytosol] + 1.32275e-06 prot_P00390 [extracellular] => 2 GSH [cytosol] + NAD+ [cytosol] | several | - | GSR | -
arm_HMR_4116: (arm) | 2 GSH + H2O2 => pmet_HMR_4116 | cytosol | - | GPX7 or PRDX1 or PRDX6 or PRDX5 or GPX8 or PRDX3 or GPX4 or PRDX2 or GPX2 or GPX6 or GPX3 or GPX5 or GPX1 | -
arm_HMR_4175: (arm) | GSH + H2O => pmet_HMR_4175 | cytosol | - | GGT5 or GGT1 or GGTLC2 or GGT7 or ENSG00000133475 or GGT6 | -
arm_HMR_8769: (arm) | alanine + GSH => pmet_HMR_8769 | cytosol | - | GGT5 or GGT1 or GGT7 or GGT6 | -
HMR_3869No1: (No1) | GSSG [mitochondria] + H+ [mitochondria] + NADH [mitochondria] + 1.32275e-06 prot_P00390 [extracellular] => 2 GSH [mitochondria] + NAD+ [mitochondria] | several | - | GSR | -
arm_HMR_4121: (arm) | 2 GSH + H2O2 => pmet_HMR_4121 | mitochondria | - | GPX7 or PRDX1 or PRDX6 or PRDX5 or GPX8 or PRDX3 or GPX4 or PRDX2 or GPX2 or GPX6 or GPX3 or GPX5 or GPX1 | -
HMR_3889No1: (No1) | 5-oxoproline [cytosol] + ATP [cytosol] + 2 H2O [cytosol] + 0.00237417 prot_O14841 [extracellular] => ADP [cytosol] + glutamate [cytosol] + Pi [cytosol] | several | - | OPLAH | -
arm_HMR_4324: (arm) | ATP + cysteine + glutamate => pmet_HMR_4324 | cytosol | - | GCLC or GCLM | -
arm_HMR_4120: (arm) | 2 GSH + H2O2 => pmet_HMR_4120 | extracellular | - | GPX7 or PRDX1 or PRDX6 or PRDX5 or GPX8 or PRDX3 or GPX4 or PRDX2 or GPX2 or GPX6 or GPX3 or GPX5 or GPX1 | -
arm_HMR_4176: (arm) | GSH + H2O => pmet_HMR_4176 | extracellular | - | GGT5 or GGT1 or GGTLC2 or GGT7 or ENSG00000133475 or GGT6 | -
HMR_4326No1: (No1) | ATP [cytosol] + gamma-glutamyl-cysteine [cytosol] + glycine [cytosol] + 1.77154e-05 prot_P48637 [extracellular] => ADP [cytosol] + GSH [cytosol] + Pi [cytosol] | several | - | GSS | -
arm_HMR_4328: (arm) | cys-gly + H2O => pmet_HMR_4328 | cytosol | - | LAP3 or NPEPPS or ANPEP | -
arm_HMR_4329: (arm) | cys-gly + H2O => pmet_HMR_4329 | extracellular | - | LAP3 or NPEPPS or ANPEP | -
arm_HMR_4708: (arm) | gamma-glutamyl-cysteine => pmet_HMR_4708 | cytosol | - | GGCT or GGACT | -
arm_HMR_8770: (arm) | (5-L-glutamyl)-L-amino acid => pmet_HMR_8770 | extracellular | - | GGCT or GGACT | -
HMR_3933No1: (No1) | formylglutathione [cytosol] + H+ [cytosol] + NADH [cytosol] + 5.44662e-07 prot_P11766 [extracellular] => hydroxymethylglutathione [cytosol] + NAD+ [cytosol] | several | - | ADH5 | -
HMR_3933_REVNo1: (reversible) (No1) | hydroxymethylglutathione [cytosol] + NAD+ [cytosol] + 1.52877e-07 prot_P11766 [extracellular] => formylglutathione [cytosol] + H+ [cytosol] + NADH [cytosol] | several | - | ADH5 | -
HMR_3937No1: (No1) | formylglutathione [cytosol] + H2O [cytosol] + 4.93739e-08 prot_P10768 [extracellular] => formate [cytosol] + GSH [cytosol] | several | - | ESD | -

Genes: GSR, OPLAH, ADH5, ESD, GPX7, PRDX1, PRDX6, PRDX5, GPX8, PRDX3, GPX4, PRDX2, GPX2, GPX6, GPX3, GPX5, GPX1, GGT5, GGT1, GGTLC2, GGT7, ENSG00000133475, GGT6, GCLC, GCLM, GSS, LAP3, NPEPPS, ANPEP, GGCT, GGACT